One subsystem of output_orthofinder_from_HS (PaulineGHG/aucomana), a genome-scale metabolic model of an organism or community that the file does not name: 5 reactions and 10 genes.

1. ribonucleoside-diphosphate reductase
   CDP + a reduced thioredoxin → dCDP + an oxidized thioredoxin + H2O  (cytosol)
   Genes: (ECIAI1_2771) or (ECIAI1_2312) or (ECIAI1_2772) or (ECIAI1_2313) or (ECIAI1_2893)

2. nucleoside diphosphate kinase
   dCDP + ATP → dCTP + ADP  (cytosol)
   Genes: ECIAI1_2570

3. thymidylate synthase
   a 5,10-methylenetetrahydrofolate + dUMP → dTMP + a 7,8-dihydrofolate  (cytosol)
   Genes: ECIAI1_2935

4. appr-1-p processing enzyme domain protein
   ATP + dTMP → ADP + dTDP  (cytosol)
   Genes: (ECIAI1_1133) or (ECIAI1_1079) or (ECIAI1_1115)

5. nucleoside diphosphate kinase
   dTDP + ATP → dTTP + ADP  (cytosol)
   Genes: ECIAI1_2570

Genes: ECIAI1_2771, ECIAI1_2312, ECIAI1_2772, ECIAI1_2313, ECIAI1_2893, ECIAI1_2570, ECIAI1_1133, ECIAI1_1079, ECIAI1_1115, ECIAI1_2935

Subsystem: pyrimidine deoxyribonucleotides biosynthesis from CTP